Rm1021_BL225C (diCenzo-GC/S_meliloti_pSymA_swapping): Fructose and mannose metabolism
Organism: an organism or community that the file does not name
8 reactions and 12 genes.
The model file names no subsystems; reactions are grouped by the subsystem or pathway that their identifiers have in BiGG, VMH, KEGG or MetaCyc, so a group may be only a fragment of its pathway.

1. D-Mannitol:NAD+ 2-oxidoreductase (rxn00629_c0), EC 1.1.1.11, 1.1.1.124, 1.1.1.138
   NAD + D-Mannitol ⇌ NADH + H+ + D-Fructose  (cytoplasm)
   Genes: smc01500 or (smc01500)

2. D-Glucitol:NAD+ 2-oxidoreductase (rxn00634_c0), EC 1.1.1.124, 1.1.1.138, 1.1.1.14
   NAD + Sorbitol ⇌ NADH + H+ + D-Fructose  (cytoplasm)
   Genes: (Annotated_BL225C.CDS.11792 or smc02771 or smc01214) or ((smc02771 or smc01214))

3. GDP:D-mannose-1-phosphate guanylyltransferase (rxn00640_c0), EC 2.7.7.22
   GDP + D-Mannose1-phosphate ⇌ H+ + Phosphate + GDP-mannose  (cytoplasm)
   Genes: Annotated_BL225C.CDS.12720 or False

4. L-Rhamnose ketol-isomerase (rxn01761_c0), EC 5.3.1.14
   L-Rhamnose ⇌ L-Rhamnulose  (cytoplasm)
   Genes: smc02321 or smc02321

5. ATP:L-rhamnulose 1-phosphotransferase (rxn02161), EC 2.7.1.5
   ATP + L-Rhamnulose ⇌ ADP + L-Rhamnulose 1-phosphate  (cytoplasm)
   Genes: smc03003 or (smc03003)

6. L-Rhamnulose-1-phosphate lactaldehyde-lyase (rxn01621_c0), EC 4.1.2.19
   L-Rhamnulose 1-phosphate ⇌ Glycerone-phosphate + L-Lactaldehyde  (cytoplasm)
   Genes: (smc02322 and smc02322) or ((smc02322 and smc02322))

7. D-Fructose 1-phosphate D-glyceraldehyde-3-phosphate-lyase (rxn01870_c0), EC 4.1.2.13
   D-fructose-1-phosphate ⇌ Glycerone-phosphate + D-Glyceraldehyde  (cytoplasm)
   Genes: (Annotated_BL225C.CDS.12532 or Annotated_BL225C.CDS.13180) or False

8. ATP:L-rhamnulose 1-phosphotransferase (rxn02161_c0), EC 2.7.1.5
   ATP + L-Rhamnulose ⇌ ADP + L-Rhamnulose 1-phosphate  (cytoplasm)
   Genes: (Annotated_BL225C.CDS.12909 or (smc03003)) or (smc03003)